Lysine degradation in an organism or community that the file does not name
Subsystem of SRR9220794.asm1 (Gibbons-Lab/2021_microbiome_course_data), a genome-scale metabolic model of an organism or community that the file does not name. It holds 3 reactions and 4 genes.
The model file names no subsystems; reactions are grouped by the subsystem or pathway that their identifiers have in BiGG, VMH, KEGG or MetaCyc, so a group may be only a fragment of its pathway.

1. BUTCT2
   Acetoacetate + Butanoyl-CoA => Acetoacetyl-CoA + Butyrate (n-C4:0)  (cytosol)
   Genes: k141_132_31 and k141_132_32

2. GCDH
   Glutaryl-CoA mitochondria <=> Crotonoyl-CoA + CO2 + H+  (cytosol)
   Genes: k141_250_80

3. OGDE1
   2 Oxoadipate + Lipoamide + H+ => S-Glutaryldihydrolipoamide + CO2  (cytosol)
   Genes: k141_128_29